S31_minglc_871_04-11-2021 (andreas-wagner-uzh/community-assembly-2022): Tyrosine metabolism
Organism: an organism or community that the file does not name
10 reactions.
The model file names no subsystems; reactions are grouped by the subsystem or pathway that their identifiers have in BiGG, VMH, KEGG or MetaCyc, so a group may be only a fragment of its pathway.

1. 3,4-Dihydroxymandelaldehyde:NAD+ oxidoreductase (R04882)
   H2O + NAD + 3,4-Dihydroxymandelaldehyde <=> NADH + H+ + Dihydroxymandelic acid  (cytosol)

2. 4-Hydroxyphenylacetaldehyde:NAD+ oxidoreductase (R02695)
   H2O + NAD + 4-Hydroxyphenylacetaldehyde => NADH + H+ + 4-Hydroxyphenylacetate  (cytosol)

3. 4-hydroxyphenylacetate,NADH:oxygen oxidoreductase (1-hydroxylating) (R02514)
   NADH + O2 + H+ + 4-Hydroxyphenylacetate => H2O + NAD + Homogentisate  (cytosol)

4. rxn01920 (R02657)
   H2O + O2 + Gentisate aldehyde => H2O2 + Gentisate  (cytosol)

5. Gentisate carboxy-lyase (R02489)
   Gentisate <=> CO2 + Quinol  (cytosol)

6. 5-carboxymethyl-2-hydroxymuconic-semialdehyde:NAD+ oxidoreductase (R04418)
   H2O + NAD + 5-Carboxymethyl-2-hydroxymuconic semialdehyde <=> NADH + H+ + 5-Carboxymethyl-2-hydroxymuconate  (cytosol)

7. 3,4-Dihydroxyphenylacetaldehyde:NADP+ oxidoreductase (R03302)
   H2O + NADP + 34dhpac <=> NADPH + H+ + Homoprotocatechuate  (cytosol)

8. rxn02883 (R04132)
   H2O + 2-Oxohept-3-enedioate => 2,4-Dihydroxyhept-2-enedioate  (cytosol)

9. L-Tyrosine:oxygen oxidoreductase (deaminating) (R00729)
   H2O + O2 + L-Tyrosine => NH3 + H2O2 + p-hydroxyphenylpyruvate  (cytosol)

10. L-Tyrosine carboxy-lyase (R00736)
   L-Tyrosine => CO2 + tym  (cytosol)